phosphopantothenate biosynthesis II in an organism or community that the file does not name
Subsystem of filtered-Reactions.tbl (DriesClose/Validation-PaRMMoSaHN), a genome-scale metabolic model of an organism or community that the file does not name. It holds 3 reactions and 1 gene.

1. ATP:pantothenate 4'-phosphotransferase, EC 2.7.1.33
   ATP + Pantetheine → H+ + ADP + Phosphopantetheine  (cytosol)
   Genes: KDHFCO_05550

2. ATP:pantothenate 4'-phosphotransferase, EC 2.7.1.33
   ATP + N-Pantothenoylcysteine → H+ + ADP + (R)-4'-Phosphopantothenoyl-L-cysteine  (cytosol)
   Genes: KDHFCO_05550

3. ATP:pantothenate 4'-phosphotransferase, EC 2.7.1.33
   ATP + PAN → H+ + ADP + 4-phosphopantothenate  (cytosol)
   Genes: KDHFCO_05550